PS_utrecht_gapfilled_RCH2-xylose (NJPBioInfoProjects/bf768_final_project_psimiae_database): genome-scale metabolic model of an organism or community that the file does not name
File PS_utrecht_gapfilled_RCH2-xylose.xml in the GitHub repository NJPBioInfoProjects/bf768_final_project_psimiae_database.

The model has 541 reactions, 525 metabolites and 178 genes. Metabolites by compartment: cytosol 448, extracellular space 77.
The model file names no subsystems; reactions are grouped by the subsystem or pathway that their identifiers have in BiGG, VMH, KEGG or MetaCyc, so a group may be only a fragment of its pathway.

Subsystems (reactions, genes):
- Exchange and demand reactions: 79, 0
- Transport: 32, 15
- Reactions with no subsystem: 29, 12
- Purine metabolism: 25, 11
- Transport, extracellular: 22, 10
- Pyrimidine metabolism: 20, 0
- Lipopolysaccharide biosynthesis: 18, 4
- Porphyrin and chlorophyll metabolism: 17, 4
- Fatty acid biosynthesis: 15, 11
- Transport, Inner Membrane: 14, 16
- Fatty Acid Degradation: 12, 40
- Glycolysis / Gluconeogenesis: 12, 9
- Lipopolysaccharide Biosynthesis / Recycling: 12, 1
- Glycerophospholipid metabolism: 12, 4
- Ubiquinone and other terpenoid-quinone biosynthesis: 12, 1
- Pantothenate and CoA biosynthesis: 10, 2
- Terpenoid backbone biosynthesis: 9, 0
- Phenylalanine, tyrosine and tryptophan biosynthesis: 8, 0
- Glycine, serine and threonine metabolism: 7, 2
- Arginine and proline metabolism: 7, 0
- Lysine biosynthesis: 7, 2
- Pentose phosphate pathway: 7, 0
- One carbon pool by folate: 6, 0
- Transport, Outer Membrane Porin: 5, 5
- Streptomycin biosynthesis: 5, 1
- Valine, leucine and isoleucine biosynthesis: 5, 0
- Alanine, aspartate and glutamate metabolism: 5, 0
- Pentose and glucuronate interconversions: 5, 0
- Inorganic Ion Transport and Metabolism: 4, 25
- Transport, Mitochondrial: 4, 0
- Histidine metabolism: 4, 0
- Cysteine and methionine metabolism: 4, 0
- Butanoate metabolism: 4, 0
- Carbon fixation in photosynthetic organisms: 4, 0
- Methane metabolism: 3, 0
- Cell Envelope Biosynthesis: 3, 4
- Sulfur metabolism: 3, 3
- D-Arginine and D-ornithine metabolism: 3, 0
- D-Glutamine and D-glutamate metabolism: 3, 0
- Fatty acid elongation: 3, 0
- Synthesis and degradation of ketone bodies: 3, 0
- Alternate Carbon Metabolism: 3, 0
- Fatty Acid Metabolism: 3, 0
- Cofactor and Prosthetic Group Biosynthesis: 3, 0
- Glutathione metabolism: 3, 0
- Peptidoglycan biosynthesis: 3, 0
- Amino sugar and nucleotide sugar metabolism: 3, 0
- Nicotinate and nicotinamide metabolism: 3, 0
- Citric Acid Cycle: 3, 0
- Lysine degradation: 2, 13
- Transport, Vacuolar: 2, 1
- Folate biosynthesis: 2, 5
- Tryptophan metabolism: 2, 0
- biotin biosynthesis I: 2, 7
- Pyruvate metabolism: 2, 0
- beta-Alanine metabolism: 2, 0
- Lipid A-core biosynthesis (E. coli K-12): 2, 0
- Valine, leucine and isoleucine degradation: 2, 0
- Riboflavin metabolism: 2, 0
- aerobic respiration I (cytochrome c): 1, 4
- ATP biosynthesis: 1, 0
- (aminomethyl)phosphonate degradation: 1, 1
- Nitrogen metabolism: 1, 0
- arsenic detoxification (mammals): 1, 1
- 9-decynoate biosynthesis: 1, 4
- muropeptide degradation: 1, 1
- molybdenum cofactor biosynthesis: 1, 1
- L-lysine degradation VII: 1, 0
- Transport, Nuclear: 1, 0
- iron reduction and absorption: 1, 0
- Thiamine metabolism: 1, 0
- Cofactor Metabolism: 1, 0
- Nucleotide Metabolism: 1, 0
- Valine, leucine, and isoleucine metabolism: 1, 0
- alliin metabolism: 1, 0
- Transport of unknown mechanism: 1, 0
- Glycerolipid metabolism: 1, 0
- nucleoside and nucleotide degradation (archaea): 1, 0
- superpathway of chorismate metabolism: 1, 0
- superpathway of branched chain amino acid biosynthesis: 1, 0
- NAD/NADH phosphorylation and dephosphorylation: 1, 0
- superpathway of (Kdo)2-lipid A biosynthesis: 1, 0
- D-Alanine metabolism: 1, 0
- L-lysine biosynthesis I: 1, 0
- Phenylalanine metabolism: 1, 0
- Vitamin B6 metabolism: 1, 0
- Threonine and Lysine Metabolism: 1, 0
- Alanine and Aspartate Metabolism: 1, 0
- Fatty acid activation: 1, 0
- Fatty acid oxidation: 1, 0
- Vitamins and Cofactor Biosynthesis: 1, 0
- Starch and sucrose metabolism: 1, 0
- Glyoxylate and dicarboxylate metabolism: 1, 0
- sedoheptulose bisphosphate bypass: 1, 0

Biomass reaction GramNegativeBiomass auto biomass: 0.200831 L-Aspartate + 0.135407 GTP + 0.0127143 TTP + 0.00280616 Riboflavin + DNA replication + 0.00280616 Cl- + 0.00280616 FMN + 0.00280616 FAD + 0.0193237 dGTP + 0.00280616 BIOT + 0.00280616 Sulfate + 0.00280616 Ca2+ + 0.00280616 ACP + 0.00280616 Pyridoxal phosphate + 0.00280616 NADP + 0.219088 L-Glutamine + 0.00280616 Cu2+ + 0.00280616 Ubiquinone-8 + 0.00280616 fe3 + 0.00280616 5-Methyltetrahydrofolate + 0.120677 L-Tyrosine + 0.00280616 Putrescine + 0.00280616 2-Demethylmenaquinone 8 + 0.0250106 Bactoprenyl diphosphate + 0.352233 L-Valine + 0.00280616 K+ + 0.00280616 GSH + 0.00280616 Tetrahydrofolate + Protein biosynthesis + 0.241799 L-Isoleucine + 0.0841036 CTP + 0.00280616 UDP-N-acetylglucosamine + 0.0250106 Peptidoglycan polymer (n subunits) + 0.0311453 phosphatidylethanolamine dioctadecanoyl + 0.285438 L-Lysine + 0.00280616 Calomide + 0.00280616 Menaquinone 8 + 0.127801 L-Methionine + 0.00280616 NAD + 0.00280616 Mg + 0.0193237 dCTP + 0.00280616 Siroheme + 0.0311453 Stearoylcardiolipin (B. subtilis) + 0.200831 L-Asparagine + 0.211073 L-Threonine + 0.179456 L-Serine + 0.00280616 Spermidine + 0.00280616 Co2+ + 0.50987 Glycine + 0.0250106 core oligosaccharide lipid A + 0.154519 L-Phenylalanine + 0.427934 L-Alanine + 0.184355 L-Proline + 0.0792636 L-Histidine + 0.00280616 Mn2+ + 0.246697 L-Arginine + 0.00280616 S-Adenosyl-L-methionine + 0.0761465 L-Cysteine + 0.00280616 TPP + 0.00280616 10-Formyltetrahydrofolate + 0.0311453 Phosphatidylglycerol dioctadecanoyl + 0.00280616 CoA + 40.1102 ATP + 0.219088 L-Glutamate + RNA transcription + 0.00280616 Fe2+ + 0.0127143 dATP + 0.00280616 Heme + 0.0908319 UTP + 35.5403 H2O + 0.375389 L-Leucine + 0.0472019 L-Tryptophan + 0.00280616 Zn2+ => 40 H+ + 0.484594 PPi + 0.0250106 Peptidoglycan polymer (n-1 subunits) + 40 ADP + 0.00280616 apo-ACP + Biomass + 39.9972 Phosphate + 0.00280616 Dimethylbenzimidazole + 0.00280616 Cobinamide